Inositol phosphate metabolism in Escherichia coli SCI 07
Subsystem of AGORA2 Escherichia coli SCI 07, a genome-scale metabolic model of Escherichia coli SCI 07, version 2.01. It holds 3 reactions and 1 gene.

reaction | equation | compartment | EC | gene rule | PMID
MI1PP: Myo-Inositol 1-Phosphatase | H2O + 1D-myo-inositol 1-phosphate(2-) => myo-inositol + phosphate | cytosol | 3.1.3.25 | OQA_RS10975 | -
MI3PP: Myo-Inositol 3-Phosphatase | H2O + 1D-myo-inositol 3-phosphate(2-) => myo-inositol + phosphate | cytosol | 3.1.3.25 | OQA_RS10975 | -
MI4PP: Myo-Inositol 4-Phosphatase | H2O + 1D-myo-inositol 4-phosphate(2-) => myo-inositol + phosphate | cytosol | 3.1.3.25 | OQA_RS10975 | -